# Cardiolipin Biosynthesis CL(a-13:0/i-13:0/i-14:0/20:0) (PW588248)

Organism: Bos taurus
Category: Metabolic
Propagated by homology from PW387121

## Summary
Cardiolipin (CL) is an important component of the inner mitochondrial membrane where it constitutes about 20% of the total lipid composition. It is essential for the optimal function of numerous enzymes that are involved in mitochondrial energy metabolism (Wikipedia). Cardiolipin biosynthesis occurs mainly in the mitochondria, but there also exists an alternative synthesis route for CDP-diacylglycerol that takes place in the endoplasmic reticulum. This second route may supplement this pathway. All membrane-localized enzymes are coloured dark green in the image. First, dihydroxyacetone phosphate (or glycerone phosphate) from glycolysis is used by the cytosolic enzyme glycerol-3-phosphate dehydrogenase [NAD(+)] to synthesize sn-glycerol 3-phosphate. Second, the mitochondrial outer membrane enzyme glycerol-3-phosphate acyltransferase esterifies an acyl-group to the sn-1 position of sn-glycerol 3-phosphate to form 1-acyl-sn-glycerol 3-phosphate (lysophosphatidic acid or LPA). Third, the enzyme 1-acyl-sn-glycerol-3-phosphate acyltransferase converts LPA into phosphatidic acid (PA or 1,2-diacyl-sn-glycerol 3-phosphate) by esterifying an acyl-group to the sn-2 position of the glycerol backbone. PA is then transferred to the inner mitochondrial membrane to continue cardiolipin synthesis. Fourth, magnesium-dependent phosphatidate cytidylyltransferase catalyzes the conversion of PA into CDP-diacylglycerol. Fifth, CDP-diacylglycerol--glycerol-3-phosphate 3-phosphatidyltransferase synthesizes phosphatidylglycerophosphate (PGP). Sixth, phosphatidylglycerophosphatase and protein-tyrosine phosphatase dephosphorylates PGP to form phosphatidylglycerol (PG). Last, cardiolipin synthase catalyzes the synthesis of cardiolipin by transferring a phosphatidyl group from a second CDP-diacylglycerol to PG. It requires a divalent metal cation cofactor.

## Reactions among these elements
1. Dihydroxyacetone phosphate + NADH => Glycerol 3-phosphate + NAD; catalyst: Glycerol-3-phosphate dehydrogenase [NAD(+)], cytoplasmic (GPD1)
2. Anteisotridecanoyl-CoA + Glycerol 3-phosphate => Coenzyme A + LysoPA(a-13:0/0:0); catalyst: Glycerol-3-phosphate acyltransferase
3. LysoPA(a-13:0/0:0) + Isotridecanoyl-CoA => PA(a-13:0/i-13:0) + Coenzyme A; catalyst: 1-Acyl-sn-glycerol-3-phosphate acyltransferase epsilon
4. Cytidine triphosphate + PA(a-13:0/i-13:0) => Pyrophosphate + CDP-DG(a-13:0/i-13:0); catalyst: Phosphatidate cytidylyltransferase 2
5. CDP-DG(a-13:0/i-13:0) + Glycerol 3-phosphate => PGP(a-13:0/i-13:0) + Cytidine monophosphate; catalyst: CDP-diacylglycerol--glycerol-3-phosphate 3-phosphatidyltransferase, mitochondrial

## Proteins
Glycerol-3-phosphate dehydrogenase [NAD(+)], cytoplasmic (GPD1, Q5EA88); Glycerol-3-phosphate dehydrogenase [NAD(+)], cytoplasmic (GPD1, Q2HJE6); Phosphatidate cytidylyltransferase 2 (CDS2, A0JNC1); CDP-diacylglycerol--glycerol-3-phosphate 3-phosphatidyltransferase, mitochondrial (PGS1, Q2KJ28); Glycerol-3-phosphate acyltransferase; 1-Acyl-sn-glycerol-3-phosphate acyltransferase epsilon; Phosphatidylglycerophosphatase and protein-tyrosine phosphatase 1; Cardiolipin synthase

## Genes in the diagram
GPAM, AGPAT4, PTPMT1, CRLS1

## Metabolites
Anteisotridecanoyl-CoA; CDP-DG(a-13:0/i-13:0); Coenzyme A; Cytidine monophosphate; Cytidine triphosphate; Dihydroxyacetone phosphate; Glycerol 3-phosphate; Hydrogen Ion; Isotridecanoyl-CoA; LysoPA(a-13:0/0:0); NAD; NADH; PA(a-13:0/i-13:0); PG(16:0/16:0); PGP(a-13:0/i-13:0); Phosphate; Pyrophosphate; Water